Transport, Outer Membrane Porin in an organism or community that the file does not name
Subsystem of NT5009 (franciscozorrilla/melanie_screen_GEMs), a genome-scale metabolic model of an organism or community that the file does not name. It holds 110 reactions and 2 genes.
The model file names no subsystems; reactions are grouped by the subsystem or pathway that their identifiers have in BiGG, VMH, KEGG or MetaCyc, so a group may be only a fragment of its pathway.

- 3 Hydroxyphenylacetic acid [extracellular space] <-> 3 Hydroxyphenylacetic acid [periplasm]. 3 hydroxyphenylacetic acid transport via diffusion extracellular to periplasm, encoded by CP001107_1_2556.
- L-alanine-D-glutamate-meso-2,6-diaminoheptanedioate [extracellular space] <-> L-alanine-D-glutamate-meso-2,6-diaminoheptanedioate [periplasm]. LalaDgluMdap (tripeptide) transport via diffusion (extracellular to periplasm), no gene assigned.
- 4-Hydroxy-benzyl alcohol [extracellular space] <-> 4-Hydroxy-benzyl alcohol [periplasm]. 4-hydroxy-benzyl alcohol transport via diffusion (extracellular to periplasm), encoded by CP001107_1_1577.
- L-alanine-D-glutamate-meso-2,6-diaminoheptanedioate-D-alanine [extracellular space] <-> L-alanine-D-glutamate-meso-2,6-diaminoheptanedioate-D-alanine [periplasm]. LalaDgluMdapDala (pentapeptide) transport via diffusion (extracellular to periplasm), no gene assigned.
- N-Acetyl-D-glucosamine [extracellular space] <-> N-Acetyl-D-glucosamine [periplasm]. N-Acetyl-D-glucosamine transport via diffusion (extracellular to periplasm), no gene assigned.
- N-Acetyl-D-mannosamine [extracellular space] <-> N-Acetyl-D-mannosamine [periplasm]. N-acetyl-D-mannosamine transport via diffusion (extracellular to periplasm), no gene assigned.
- Acetate [extracellular space] <-> Acetate [periplasm]. Acetate transport via diffusion (extracellular to periplasm), encoded by CP001107_1_1577.
- Adenine [extracellular space] <-> Adenine [periplasm]. Adenine transport via diffusion (extracellular to periplasm), no gene assigned.
- N-Acetyl-D-glucosamine(anhydrous)N-Acetylmuramic acid [extracellular space] <-> N-Acetyl-D-glucosamine(anhydrous)N-Acetylmuramic acid [periplasm]. GlcNAc-anhMurNAc transport via diffusion (extracellular to periplasm), no gene assigned.
- Arbutin [extracellular space] -> Arbutin [periplasm]. Arbutin transport via diffusion (extracellular to periplasm), no gene assigned.
- L-Arginine [extracellular space] <-> L-Arginine [periplasm]. L-arginine transport via diffusion (extracellular to periplasm), no gene assigned.
- L-Ascorbate [extracellular space] <-> L-Ascorbate [periplasm]. L-ascorbate transport via diffusion (extracellular to periplasm), no gene assigned.
- Arsenite [extracellular space] <-> Arsenite [periplasm]. Arsenite transport via diffusion (extracellular to periplasm), no gene assigned.
- L-Aspartate [extracellular space] <-> L-Aspartate [periplasm]. L-aspartate transport via diffusion (extracellular to periplasm), no gene assigned.
- Butanesulfonate [extracellular space] <-> Butanesulfonate [periplasm]. Butanesulfonate transport via diffusion (extracellular to periplasm), encoded by CP001107_1_1577.
- Butyrate (n-C4:0) [extracellular space] <-> Butyrate (n-C4:0) [periplasm]. Butyrate transport via diffusion (extracellular to periplasm), encoded by CP001107_1_1577.
- Calcium [extracellular space] <-> Calcium [periplasm]. Calcium (Ca+2) transport via diffusion (extracellular to periplasm) (EC 3.6.3.8), encoded by CP001107_1_1577.
- Cadmium [extracellular space] <-> Cadmium [periplasm]. Cadmium (Cd+2) transport via diffusion (extracellular to periplasm), encoded by CP001107_1_1577.
- Cys-Gly [extracellular space] <-> Cys-Gly [periplasm]. L-Cysteinylglycine transport via diffusion (extracellular to periplasm), no gene assigned.
- Choline [extracellular space] <-> Choline [periplasm]. Choline transport via diffusion (extracellular to periplasm), no gene assigned.
- N,N'-diacetylchitobiose [extracellular space] <-> N,N'-diacetylchitobiose [periplasm]. Chitobiose transport via diffusion (extracellular to periplasm), no gene assigned.
- Cellobiose [extracellular space] <-> Cellobiose [periplasm]. Cellobiose transport transport via diffusion extracellular to periplasm, encoded by CP001107_1_2556.
- Cellobiose [periplasm] -> Cellobiose [cytosol]. Cellobiose transport via permease, no gene assigned.
- Chloride [extracellular space] <-> Chloride [periplasm]. Chloride (Cl-1) transport via diffusion (extracellular to periplasm), encoded by CP001107_1_1577.
- CO2 [extracellular space] <-> CO2 [periplasm]. CO2 transport via diffusion (extracellular to periplasm), encoded by CP001107_1_1577.
- Co2+ [extracellular space] <-> Co2+ [periplasm]. Cobalt (Co+2) transport via diffusion (extracellular to periplasm), encoded by CP001107_1_1577.
- L-Carnitine [extracellular space] <-> L-Carnitine [periplasm]. L-carnitine transport via diffusion (extracellular to periplasm), no gene assigned.
- Cu2+ [extracellular space] <-> Cu2+ [periplasm]. Copper (Cu+2) transport via diffusion (extracellular to periplasm), encoded by CP001107_1_1577.
- Cu+ [extracellular space] <-> Cu+ [periplasm]. Copper (Cu+1) transport via diffusion (extracellular to periplasm), encoded by CP001107_1_1577.
- L-Cysteine [extracellular space] <-> L-Cysteine [periplasm]. L-cysteine transport via diffusion (extracellular to periplasm), no gene assigned.
- D-Alanine [extracellular space] <-> D-Alanine [periplasm]. D-Alanine transport via diffusion (extracellular to periplasm), no gene assigned.
- D Arabinose [extracellular space] <-> D Arabinose [periplasm]. D-arabinose transport via diffusion (extracellular to periplasm), encoded by CP001107_1_2556.
- Decanoate (n-C10:0) [extracellular space] <-> Decanoate (n-C10:0) [periplasm]. Decanoate transport via diffusion (extracellular to periplasm), no gene assigned.
- Dihydroxyacetone [extracellular space] <-> Dihydroxyacetone [periplasm]. Dihydroxyacetone transport via diffusion (extracellular to periplasm), no gene assigned.
- D-Lactate [extracellular space] <-> D-Lactate [periplasm]. D-lactate transport via diffusion (extracellular to periplasm), no gene assigned.
- Deoxyribose [extracellular space] <-> Deoxyribose [periplasm]. Deoxyribose transport via diffusion extracellular to periplasm, no gene assigned.
- Ethanesulfonate [extracellular space] <-> Ethanesulfonate [periplasm]. Ethanesulfonate transport via diffusion (extracellular to periplasm), encoded by CP001107_1_1577.
- Ethanol [extracellular space] <-> Ethanol [periplasm]. Ethanol transport via diffusion (extracellular to periplasm), encoded by CP001107_1_1577.
- Fe2+ [extracellular space] <-> Fe2+ [periplasm]. Iron (II) transport via diffusion (extracellular to periplasm), encoded by CP001107_1_1577.
- Fe3+ [extracellular space] <-> Fe3+ [periplasm]. Iron (III) transport via diffusion (extracellular to periplasm), encoded by CP001107_1_1577.
- Formate [extracellular space] <-> Formate [periplasm]. Formate transport via diffusion (extracellular to periplasm), encoded by CP001107_1_1577.
- D-Glucose 1-phosphate [extracellular space] <-> D-Glucose 1-phosphate [periplasm]. D-glucose 1-phosphate transport via diffusion, no gene assigned.
- Sn-Glycero-3-phosphocholine [extracellular space] <-> Sn-Glycero-3-phosphocholine [periplasm]. Glycero-3-phosphocholine transport via diffusion (extracellular to periplasm), no gene assigned.
- Glycerophosphoglycerol [extracellular space] <-> Glycerophosphoglycerol [periplasm]. Glycerophoglycerol transport via diffusion (extracellular to periplasm), no gene assigned.
- Sn-Glycero-3-phospho-1-inositol [extracellular space] <-> Sn-Glycero-3-phospho-1-inositol [periplasm]. Glycero-3-phospho-1-inositol transport via diffusion (extracellular to periplasm), no gene assigned.
- Glycerophosphoserine [extracellular space] <-> Glycerophosphoserine [periplasm]. Glycerophosphserine transport via diffusion (extracellular to periplasm), no gene assigned.
- Beta D-Galactose [extracellular space] <-> Beta D-Galactose [periplasm]. Beta D-galactose transport via diffusion (extracellular to periplasm), no gene assigned.
- Galactitol [extracellular space] <-> Galactitol [periplasm]. Galactitol transport via diffusion (extracellular to periplasm), no gene assigned.
- D-Galacturonate [extracellular space] <-> D-Galacturonate [periplasm]. D-galacturonate transport via diffusion (extracellular to periplasm), encoded by CP001107_1_1577.
- Gamma-butyrobetaine [extracellular space] <-> Gamma-butyrobetaine [periplasm]. Gamma-butyrobetaine transport via diffusion (extracellular to periplasm), no gene assigned.
- D-Glucuronate [extracellular space] <-> D-Glucuronate [periplasm]. D-glucuronat transport via diffusion (extracellular to periplasm), encoded by CP001107_1_1577.
- L-Glutamine [extracellular space] <-> L-Glutamine [periplasm]. L-glutamine transport via diffusion (extracellular to periplasm), no gene assigned.
- Glycine betaine [extracellular space] <-> Glycine betaine [periplasm]. Glycine betaine transport via diffusion (extracellular to periplasm), no gene assigned.
- Glycerol [extracellular space] <-> Glycerol [periplasm]. Glycerol transport via diffusion (extracellular to periplasm), encoded by CP001107_1_1577.
- Glycine [extracellular space] <-> Glycine [periplasm]. Glycine transport via diffusion (extracellular to periplasm), no gene assigned.
- H2O [extracellular space] <-> H2O [periplasm]. H2O transport via diffusion (extracellular to periplasm), encoded by CP001107_1_1577 (can also be spontaneous).
- H2 [extracellular space] <-> H2 [periplasm]. Hydrogen transport via diffusion (extracellular to periplasm), encoded by CP001107_1_1577.
- Hg2+ [extracellular space] <-> Hg2+ [periplasm]. Mercury (Hg+2) transport via diffusion (extracellular to periplasm), no gene assigned.
- L-Histidine [extracellular space] <-> L-Histidine [periplasm]. L-histidine transport via diffusion (extracellular to periplasm), no gene assigned.
- 3-(3-hydroxy-phenyl)propionate [extracellular space] <-> 3-(3-hydroxy-phenyl)propionate [periplasm]. 3-(3-hydroxyphenyl)propionate transport via diffusion (extracellular to periplasm), no gene assigned.
- H+ [extracellular space] <-> H+ [periplasm]. Proton transport via diffusion (extracellular to periplasm), encoded by CP001107_1_1577.
- Hexanoate (n-C6:0) [extracellular space] <-> Hexanoate (n-C6:0) [periplasm]. Hexanoate transport via diffusion (extracellular to periplasm), no gene assigned.
- Hypoxanthine [extracellular space] <-> Hypoxanthine [periplasm]. Hypoxanthine transport via diffusion (extracellular to periplasm), encoded by CP001107_1_1577.
- L-Isoleucine [extracellular space] <-> L-Isoleucine [periplasm]. L-isoleucine transport via diffusion (extracellular to periplasm), encoded by CP001107_1_1577.
- Myo-Inositol [extracellular space] <-> Myo-Inositol [periplasm]. Inositol transport via diffusion (extracellular to periplasm), no gene assigned.
- Isethionic acid [extracellular space] <-> Isethionic acid [periplasm]. Isethionate transport via diffusion (extracellular to periplasm), encoded by CP001107_1_1577.
- Potassium [extracellular space] <-> Potassium [periplasm]. Potassium transport via diffusion (extracellular to periplasm), encoded by CP001107_1_1577.
- Lactose [extracellular space] <-> Lactose [periplasm]. Lactose transport via diffusion (extracellular to periplasm), no gene assigned.
- L-Leucine [extracellular space] <-> L-Leucine [periplasm]. L-leucine transport via diffusion (extracellular to periplasm), encoded by CP001107_1_1577.
- L-Lysine [extracellular space] <-> L-Lysine [periplasm]. L-lysine transport via diffusion (extracellular to periplasm), encoded by CP001107_1_1577.
- L-Lyxose [extracellular space] <-> L-Lyxose [periplasm]. L-Lyxose transport via diffusion (extracellular to periplasm), no gene assigned.
- D-Mannose [extracellular space] <-> D-Mannose [periplasm]. D-mannose transport via diffusion (extracellular to periplasm), no gene assigned.
- Melibiose [extracellular space] <-> Melibiose [periplasm]. Melibiose transport via diffusion (extracellular to periplasm), no gene assigned.
- Methanol [extracellular space] <-> Methanol [periplasm]. Methanol transport via diffusion (extracellular to periplasm), encoded by CP001107_1_1577.
- L-Methionine [extracellular space] <-> L-Methionine [periplasm]. L-methionine transport via diffusion (extracellular to periplasm), no gene assigned.
- Magnesium [extracellular space] <-> Magnesium [periplasm]. Magnesium (Mg+2) transport via diffusion (extracellular to periplasm), encoded by CP001107_1_1577.
- D-Mannitol [extracellular space] <-> D-Mannitol [periplasm]. Mannitol transport via diffusion (extracellular to periplasm), no gene assigned.
- Mn2+ [extracellular space] <-> Mn2+ [periplasm]. Manganese (Mn+2) transport via diffusion (extracellular to periplasm), encoded by CP001107_1_1577.
- Molybdate [extracellular space] <-> Molybdate [periplasm]. Molybdate transport via diffusion (extracellular to periplasm), encoded by CP001107_1_1577.
- Methanesulfonate [extracellular space] <-> Methanesulfonate [periplasm]. Methanesulfonate transport via diffusion (extracellular to periplasm), encoded by CP001107_1_1577.
- Nitrous oxide [extracellular space] <-> Nitrous oxide [periplasm]. Nitrious oxide transport via diffusion (extracellular to periplasm), no gene assigned.
- Sodium [extracellular space] <-> Sodium [periplasm]. Sodium transport via diffusion (extracellular to periplasm), encoded by CP001107_1_1577.
- Ammonium [extracellular space] <-> Ammonium [periplasm]. Ammonia transport via diffusion (extracellular to periplasm), encoded by CP001107_1_1577 (can also be spontaneous).
- Nickel [extracellular space] <-> Nickel [periplasm]. Nickel transport via diffusion (extracellular to periplasm), encoded by CP001107_1_1577.
- Nitrite [extracellular space] <-> Nitrite [periplasm]. Nitrite transport via diffusion (extracellular to periplasm), encoded by CP001107_1_1577.
- Nitrate [extracellular space] <-> Nitrate [periplasm]. Nitrate transport via diffusion (extracellular to periplasm), encoded by CP001107_1_1577.
- Octanoate (n-C8:0) [extracellular space] <-> Octanoate (n-C8:0) [periplasm]. Octanoate transport via diffusion (extracellular to periplasm), no gene assigned.
- Ornithine [extracellular space] <-> Ornithine [periplasm]. Ornithine transport via diffusion (extracellular to periplasm), no gene assigned.
- Phosphate [extracellular space] <-> Phosphate [periplasm]. Phosphate transport via diffusion (extracellular to periplasm), encoded by CP001107_1_1577.
- Propionate (n-C3:0) [extracellular space] <-> Propionate (n-C3:0) [periplasm]. Propionate transport via diffusion, encoded by CP001107_1_1577.
- L-Prolinylglycine [extracellular space] <-> L-Prolinylglycine [periplasm]. L-Prolinylglycine transport via diffusion (extracellular to periplasm), no gene assigned.
- L-Proline [extracellular space] <-> L-Proline [periplasm]. L-proline transport via diffusion (extracellular to periplasm), no gene assigned.
- Putrescine [extracellular space] <-> Putrescine [periplasm]. Putrescine transport via diffusion (extracellular to periplasm), no gene assigned.
- Pyruvate [extracellular space] <-> Pyruvate [periplasm]. Pyruvate transport via diffusion (extracellular to periplasm), encoded by CP001107_1_1577.
- Alpha-D-Ribose 5-phosphate [extracellular space] <-> Alpha-D-Ribose 5-phosphate [periplasm]. Ribose 5-phosphate transport via diffusion (extracellular to periplasm), no gene assigned.
- Raffinose [extracellular space] <-> Raffinose [periplasm]. Raffinose transport transport via diffusion extracellular to periplasm, encoded by CP001107_1_2556.
- D-Ribose [extracellular space] <-> D-Ribose [periplasm]. Ribose transport via diffusion (extracellular to periplasm), no gene assigned.
- Salicin [extracellular space] <-> Salicin [periplasm]. Salicin transport transport via diffusion extracellular to periplasm, encoded by CP001107_1_2556.
- D-Sorbitol [extracellular space] <-> D-Sorbitol [periplasm]. D-sorbitol transport via diffusion (extracellular to periplasm), no gene assigned.
- Sulfite [extracellular space] <-> Sulfite [periplasm]. Sulfite transport via diffusion (extracellular to periplasm), encoded by CP001107_1_1577.
- Sulfate [extracellular space] <-> Sulfate [periplasm]. Sulfate transport via diffusion (extracellular to periplasm), encoded by CP001107_1_1577.
- Spermidine [extracellular space] <-> Spermidine [periplasm]. Spermidine transport via diffusion (extracellular to periplasm), no gene assigned.
- Sucrose [extracellular space] <-> Sucrose [periplasm]. Sucrose transport transport via diffusion (extracellular to periplasm), no gene assigned.
- L-tartrate [extracellular space] <-> L-tartrate [periplasm]. Tartrate transport via diffusion (extracellular to periplasm), no gene assigned.
- Taurine [extracellular space] <-> Taurine [periplasm]. Taurine transport via diffusion (extracellular to periplasm), encoded by CP001107_1_1577.
- Trehalose [extracellular space] <-> Trehalose [periplasm]. Trehalose transport via diffusion (extracellular to periplasm), no gene assigned.
- Thiosulfate [extracellular space] <-> Thiosulfate [periplasm]. Thiosulfate transport via diffusion (extracellular to periplasm), encoded by CP001107_1_1577.
- L-Valine [extracellular space] <-> L-Valine [periplasm]. L-valine transport via diffusion (extracellular to periplasm), encoded by CP001107_1_1577.
- L-Xylulose [extracellular space] <-> L-Xylulose [periplasm]. L-xylulose transport via diffusion (extracellular to periplasm), no gene assigned.
- Zinc [extracellular space] <-> Zinc [periplasm]. Zinc (Zn+2) transport via diffusion (extracellular to periplasm), encoded by CP001107_1_1577.

Genes: CP001107_1_2556, CP001107_1_1577